Alternate Carbon and Nitrogen source, Dipeptide Metabolism in an organism or community that the file does not name
Subsystem of GCF_964243965.1 (pascalaldo/bigg_models_data), a genome-scale metabolic model of an organism or community that the file does not name. It holds 5 reactions and 1 gene.
The model file names no subsystems; reactions are grouped by the subsystem or pathway that their identifiers have in BiGG, VMH, KEGG or MetaCyc, so a group may be only a fragment of its pathway.

reaction | equation | compartment | EC | gene rule | PMID
Beta Alaninamide amidohydrolase | Beta Alaninamide + H2O => Beta-Alanine + Ammonium | cytosol | - | CLOINNGCF_964243965_01565 | -
Beta alanine L alanine dipeptidase | Beta alanylL alanine + H2O => D-Alanine + L-Alanine | cytosol | - | CLOINNGCF_964243965_01565 | -
Beta alanine beta alanine dipeptidase | Beta alanyl beta alanine + H2O => 2 D-Alanine | cytosol | - | CLOINNGCF_964243965_01565 | -
Beta alanine L glycine dipeptidase | Beta alanylL glycine + H2O => D-Alanine + Glycine | cytosol | - | CLOINNGCF_964243965_01565 | -
Beta alanine L leucine dipeptidase | Beta alanylL leucine + H2O => D-Alanine + L-Leucine | cytosol | - | CLOINNGCF_964243965_01565 | -